One subsystem of iPN730_A (itsamit/Lachancea-kluyveri), a genome-scale metabolic model of an organism or community that the file does not name: 6 reactions and 3 genes.
The model file names no subsystems; reactions are grouped by the subsystem or pathway that their identifiers have in BiGG, VMH, KEGG or MetaCyc, so a group may be only a fragment of its pathway.

1. acetolactate synthase mitochondrial, EC 2.2.1.6
   2 Pyruvate + H plus -> CO2 + S 2 Acetolactate  (mitochondria)
   Genes: G_PCCGCIGL_03731 [PCCGCIGL_03731] or G_PCCGCIGL_03038 [PCCGCIGL_03038]

2. acetohydroxy acid isomeroreductase mitochondrial, EC 1.1.1.383, 1.1.1.86
   S 2 Acetolactate + H plus + NADPH -> (2R)-2,3-dihydroxy-3-methylbutanoate + NADP  (mitochondria)
   Genes: G_PCCGCIGL_01027 [PCCGCIGL_01027]

3. valine transaminase, EC 2.6.1.42, 2.6.1.6
   L_Valine + 2_Oxoglutarate <-> L_Glutamate + 3 Methyl 2 oxobutanoate  (cytosol)

4. isoleucine transaminase, EC 2.6.1.42
   2_Oxoglutarate + L_Isoleucine <-> L_Glutamate + 3MOP  (cytosol)

5. leucine transaminase, EC 2.6.1.42, 2.6.1.6, 2.6.1.67
   L_Leucine + 2_Oxoglutarate <-> L_Glutamate + 4MOP  (cytosol)

6. 2 Oxo 4 methyl 3 carboxypentanoate decarboxylation, EC 1.1.1.85
   2 isopropyl 3 oxosuccinate + H plus -> 4MOP + CO2  (cytosol)

Subsystem: Valine, leucine, and isoleucine metabolism